streptorubin B biosynthesis in an organism or community that the file does not name
Subsystem of output_orthofinder_from_IAI1 (PaulineGHG/aucomana), a genome-scale metabolic model of an organism or community that the file does not name. It holds 19 reactions and 6 genes.

1. acetoacetyl-[acyl-carrier protein] reductase (RXN-9514)
   an acetoacetyl-[acp] + NADPH + H+ => a (3R)-3-hydroxybutanoyl-[acp] + NADP+  (cytosol)
   Genes: UTI89_C1218

2. (3R)-3-hydroxybutanoyl-[acyl-carrier-protein] hydratase (4.2.1.58-RXN)
   a (3R)-3-hydroxybutanoyl-[acp] => H2O + a (2E)-but-2-enoyl-[acp]  (cytosol)
   Genes: UTI89_C1019

3. crotonyl-[acp] reductase (RXN-9657)
   a (2E)-but-2-enoyl-[acp] + NADH + H+ => a butanoyl-[acp] + NAD+  (cytosol)
   Genes: UTI89_C1561

4. 3-oxo-hexanoyl-[acyl-carrier protein] synthase (RXN-9516)
   a butanoyl-[acp] + a malonyl-[acp] + H+ => a 3-oxohexanoyl-[acp] + CO2 + a soluble [acyl-carrier protein]  (cytosol)
   Genes: (UTI89_C1216) or (UTI89_C2608) or (UTI89_C1221)

5. 3-hydroxyhexanoyl-[acyl-carrier protein] reductase (RXN-9518)
   a 3-oxohexanoyl-[acp] + NADPH + H+ => a (3R)-3-hydroxyhexanoyl-[acp] + NADP+  (cytosol)
   Genes: UTI89_C1218

6. beta-hydroxydecanoyl thioester dehydrase (RXN-9520)
   a (3R)-3-hydroxyhexanoyl-[acp] => a (2E)-hex-2-enoyl-[acp] + H2O  (cytosol)
   Genes: UTI89_C1019

7. trans hex-2-enoyl-[acp]-reductase (RXN-9658)
   a (2E)-hex-2-enoyl-[acp] + NADH + H+ => a hexanoyl-[acp] + NAD+  (cytosol)
   Genes: UTI89_C1561

8. 3-oxo-octanoyl-[acyl-carrier protein] synthase (RXN-9523)
   a hexanoyl-[acp] + a malonyl-[acp] + H+ => a 3-oxooctanoyl-[acp] + CO2 + a soluble [acyl-carrier protein]  (cytosol)
   Genes: (UTI89_C1216) or (UTI89_C1221) or (UTI89_C2608)

9. 3-oxo-octanoyl-[acyl-carrier protein] reductase (RXN-9524)
   a 3-oxooctanoyl-[acp] + H+ + NADPH => NADP+ + a (3R)-3-hydroxyoctanoyl-[acp]  (cytosol)
   Genes: UTI89_C1218

10. beta-hydroxydecanoyl thioester dehydrase (4.2.1.59-RXN)
   a (3R)-3-hydroxyoctanoyl-[acp] => a (2E)-oct-2-enoyl-[acp] + H2O  (cytosol)
   Genes: UTI89_C1019

11. trans oct-2-enoyl-[acp] reductase (RXN-9659)
   a (2E)-oct-2-enoyl-[acp] + NADH + H+ => an octanoyl-[acp] + NAD+  (cytosol)
   Genes: UTI89_C1561

12. 3-oxo-decanoyl-[acyl-carrier protein] synthase (RXN-9527)
   an octanoyl-[acp] + a malonyl-[acp] + H+ => a 3-oxodecanoyl-[acp] + CO2 + a soluble [acyl-carrier protein]  (cytosol)
   Genes: (UTI89_C1216) or (UTI89_C1221) or (UTI89_C2608)

13. 3-oxo-decanoyl-[acyl-carrier protein] reductase (RXN-9528)
   a 3-oxodecanoyl-[acp] + NADPH + H+ => a (3R)-3-hydroxydecanoyl-[acp] + NADP+  (cytosol)
   Genes: UTI89_C1218

14. beta-hydroxydecanoyl thioester dehydrase (RXN-9655)
   a (3R)-3-hydroxydecanoyl-[acp] => a (2E)-dec-2-enoyl-[acp] + H2O  (cytosol)
   Genes: UTI89_C1019

15. trans-Δ2-decenoyl-[acp]-reductase (RXN-9660)
   a (2E)-dec-2-enoyl-[acp] + NADH + H+ => a decanoyl-[acyl-carrier protein] + NAD+  (cytosol)
   Genes: UTI89_C1561

16. 3-oxo-dodecanoyl-[acyl-carrier protein] synthase (RXN-9531)
   a decanoyl-[acyl-carrier protein] + a malonyl-[acp] + H+ => a 3-oxododecanoyl-[acp] + CO2 + a soluble [acyl-carrier protein]  (cytosol)
   Genes: (UTI89_C1216) or (UTI89_C2608) or (UTI89_C1221)

17. 3-oxo-dodecanoyl-[acyl-carrier protein] reductase (RXN-9532)
   a 3-oxododecanoyl-[acp] + NADPH + H+ => a (3R)-3-hydroxydodecanoyl-[acp] + NADP+  (cytosol)
   Genes: UTI89_C1218

18. beta-hydroxydecanoyl thioester dehydrase (RXN-9533)
   a (3R)-3-hydroxydodecanoyl-[acp] => a (2E)-dodec-2-enoyl-[acp] + H2O  (cytosol)
   Genes: UTI89_C1019

19. trans dodec-2-enoyl-[acp] reductase (RXN-9661)
   a (2E)-dodec-2-enoyl-[acp] + NADH + H+ => a dodecanoyl-[acp] + NAD+  (cytosol)
   Genes: UTI89_C1561